One subsystem of Lactobacillus agilis strain UMNLA2 (Tjmoutinho/Lactobacillus), a genome-scale metabolic model of Ligilactobacillus agilis: 3 reactions and 6 genes.
The model file names no subsystems; reactions are grouped by the subsystem or pathway that their identifiers have in BiGG, VMH, KEGG or MetaCyc, so a group may be only a fragment of its pathway.

reaction | equation | compartment | EC | gene rule | PMID
ATP:acetate phosphotransferase | ATP + Acetate ⇌ ADP + Acetylphosphate | cytosol | 2.7.2.1, 2.7.2.15 | 1601_._15_._peg_._1948 or 1601_._15_._peg_._2075 or 1601_._15_._peg_._806 | -
acetyl-CoA:phosphate acetyltransferase | Phosphate + Acetyl-CoA ⇌ CoA + Acetylphosphate | cytosol | 2.3.1.8 | 1601_._15_._peg_._1180 | -
L-arginine:taurine amidinotransferase | L-Arginine + Taurine ⇌ Ornithine + Taurocyamine | cytosol | 2.1.4.1 | 1601_._15_._peg_._1835 or 1601_._15_._peg_._361 | -

Genes: 1601_._15_._peg_._1948, 1601_._15_._peg_._2075, 1601_._15_._peg_._806, 1601_._15_._peg_._1835, 1601_._15_._peg_._361, 1601_._15_._peg_._1180

Subsystem: Taurine and hypotaurine metabolism